Dioxin degradation in Jonesia denitrificans (strain ATCC 14870 / DSM 20603 / CIP 55134)
Subsystem of Path2Models BMID000000140804, a genome-scale metabolic model of Jonesia denitrificans (strain ATCC 14870 / DSM 20603 / CIP 55134). It holds 6 reactions and 3 genes.
The model assigns no subsystems; reactions are grouped by the KEGG pathway of their KEGG reaction, so a group may be only a fragment of its pathway. Arrows are two-way because the pipeline did not curate directions.

1. acetaldehyde:NAD+ oxidoreductase (CoA-acetylating), EC 1.2.1.10
   H(+) + NADH(2-) + acetyl-CoA(4-) <-> CoA + acetaldehyde + NAD(+)  (intracellular)
   Genes: Jden_1798 or MetaCyc_GH77_2025_MONOMER
   KEGG R00228

2. biphenyl,NADH2:oxygen oxidoreductase (2,3-hydroxylating), EC 1.14.12.18
   H(+) + NADH(2-) + biphenyl + dioxygen <-> (1S,2R)-3-phenylcyclohexa-3,5-diene-1,2-diol + NAD(+)  (intracellular)
   Genes: Jden_1142
   KEGG R05263

3. biphenyl,NADH:oxygen oxidoreductase (2,3-hydroxylating), EC 1.14.12.18
   H(+) + biphenyl + dioxygen + NADPH <-> (1S,2R)-3-phenylcyclohexa-3,5-diene-1,2-diol + NADP(+)  (intracellular)
   Genes: Jden_1142
   KEGG R05264

4. R05262, EC 1.14.12.18
   H(+) + dioxygen + NADPH + 4-chlorobiphenyl <-> NADP(+) + (1S,2R)-3-(4-chlorophenyl)cyclohexa-3,5-diene-1,2-diol  (intracellular)
   Genes: Jden_1142
   KEGG R05262

5. biphenyl,NADH:oxygen oxidoreductase (2,3-hydroxylating), EC 1.14.12.18
   H(+) + NADH(2-) + dioxygen + 4-chlorobiphenyl <-> (1S,2R)-3-(4-chlorophenyl)cyclohexa-3,5-diene-1,2-diol + NAD(+)  (intracellular)
   Genes: Jden_1142
   KEGG R05261

6. 4-Oxalocrotonate carboxy-lyase, EC 4.1.1.77
   H(+) + (3E)-2-oxohex-3-enedioate <-> CO(2) + 2-Hydroxy-2,4-pentadienoate  (intracellular)
   KEGG R02602

Genes: Jden_1798, MetaCyc_GH77_2025_MONOMER, Jden_1142